Propanoate metabolism in Aspergillus niger (strain CBS 513.88 / FGSC A1513)
Subsystem of Path2Models BMID000000141351, a genome-scale metabolic model of Aspergillus niger (strain CBS 513.88 / FGSC A1513). It holds 18 reactions and 15 genes.
The model assigns no subsystems; reactions are grouped by the KEGG pathway of their KEGG reaction, so a group may be only a fragment of its pathway. Arrows are two-way because the pipeline did not curate directions.

1. Acetyl-CoA:acetyl-CoA C-acetyltransferase, EC 2.3.1.16, 2.3.1.9
   CoA + acetoacetyl-CoA(4-) <-> 2 acetyl-CoA(4-)  (intracellular)
   Genes: ANI_1_1242144

2. 3-Oxopropanoate:NAD+ oxidoreductase (decarboxylating, CoA-acetylating), EC 1.2.1.-, 1.2.1.18, 1.2.1.27
   CoA + 3-oxopropanoate + NAD(+) <-> NADH(2-) + CO(2) + acetyl-CoA(4-)  (intracellular)
   Genes: ANI_1_1120014

3. 3-Oxopropanoate:NADP+ oxidoreductase (decarboxylating, CoA-acetylating), EC 1.2.1.-, 1.2.1.18
   CO(2) + acetyl-CoA(4-) + NADPH <-> CoA + 3-oxopropanoate + NADP(+)  (intracellular)
   Genes: ANI_1_1120014

4. beta-alanine:2-oxoglutarate aminotransferase, EC 2.6.1.19, 2.6.1.55
   3-oxopropanoate + L-glutamate <-> beta-alanine zwitterion + 2-oxoglutarate  (intracellular)
   Genes: ANI_1_122154

5. L-Alanine:3-oxopropanoate aminotransferase, EC 2.6.1.18
   3-oxopropanoate + L-alanine zwitterion <-> beta-alanine zwitterion + pyruvate  (intracellular)
   Genes: ANI_1_122154

6. 3-oxopropanoate:NADP+ oxidoreductase (CoA-malonylating), EC 1.2.1.-, 1.2.1.18, 1.2.1.75
   H(+) + malonyl-CoA(5-) + NADPH <-> CoA + 3-oxopropanoate + NADP(+)  (intracellular)
   Genes: ANI_1_1120014

7. Acetyl-CoA:carbon-dioxide ligase (ADP-forming), EC 6.4.1.2
   H(+) + malonyl-CoA(5-) + ADP + phosphate <-> acetyl-CoA(4-) + ATP + bicarbonate  (intracellular)
   Genes: ANI_1_1724104

8. (S)-Methylmalonate semialdehyde:NAD+ oxidoreductase (CoA-propanoylating), EC 1.2.1.27
   CoA + NAD(+) + (S)-methylmalonate semialdehyde <-> NADH(2-) + CO(2) + propionyl-CoA(4-)  (intracellular)
   Genes: ANI_1_1120014

9. 3-Oxopropanoate:NAD+ oxidoreductase (decarboxylating, CoA-acetylating), EC 1.2.1.18
   H(+) + NADH(2-) + (R)-methylmalonyl-CoA(5-) <-> CoA + NAD(+) + (S)-methylmalonate semialdehyde  (intracellular)
   Genes: ANI_1_1120014

10. 2-Hydroxybutyrate:NAD+ oxidoreductase, EC 1.1.1.27
   H(+) + NADH(2-) + 2-oxobutanoate <-> 2-hydroxybutyrate + NAD(+)  (intracellular)
   Genes: ANI_1_2114184

11. Propionyladenylate:CoA propionyltransferase, EC 6.2.1.1, 6.2.1.17
   H(+) + AMP + propionyl-CoA(4-) <-> CoA + propanoyl-AMP(1-)  (intracellular)
   Genes: ANI_1_368044 or ANI_1_924184

12. ATP:propanoate adenylyltransferase, EC 2.8.3.1, 6.2.1.1, 6.2.1.17
   H(+) + ATP + propionate <-> diphosphate(3-) + propanoyl-AMP(1-)  (intracellular)
   Genes: ANI_1_368044 or ANI_1_924184

13. Propanoyl-CoA:(acceptor) 2,3-oxidoreductase, EC 1.3.8.7, 1.3.99.3
   Electron-transferring flavoprotein + propionyl-CoA(4-) <-> a reduced electron-transfer flavoprotein + acryloyl-CoA(4-)  (intracellular)
   Genes: ANI_1_1322124 or ANI_1_160154

14. 3-Hydroxypropionyl-CoA hydro-lyase, EC 4.2.1.116, 4.2.1.17
   H2O + acryloyl-CoA(4-) <-> 3-hydroxypropanoyl-CoA(4-)  (intracellular)
   Genes: ANI_1_378024

15. R03158, EC 3.1.2.4
   H(+) + CoA + 3-hydroxypropanoate <-> 3-hydroxypropanoyl-CoA(4-) + H2O  (intracellular)
   Genes: ANI_1_1594124

16. 2-Hydroxybutane-1,2,3-tricarboxylate hydro-lyase, EC 4.2.1.79
   (2R,3S)-2-methylcitrate <-> (Z)-but-2-ene-1,2,3-tricarboxylate + H2O  (intracellular)
   Genes: ANI_1_2490074 or ANI_1_2948014

17. Succinate:CoA ligase (ADP-forming), EC 6.2.1.4, 6.2.1.5
   ADP + phosphate + succinyl-CoA(5-) <-> CoA + succinate(2-) + ATP  (intracellular)
   Genes: ANI_1_230154 or ANI_1_58124

18. Succinate:CoA ligase (GDP-forming), EC 6.2.1.4
   H(+) + CoA + succinate(2-) + GTP <-> GDP(2-) + phosphate + succinyl-CoA(5-)  (intracellular)
   Genes: ANI_1_230154 or ANI_1_58124

Genes: ANI_1_230154, ANI_1_58124, ANI_1_1242144, ANI_1_1120014, ANI_1_378024, ANI_1_1594124, ANI_1_122154, ANI_1_1724104, ANI_1_2490074, ANI_1_2948014, ANI_1_368044, ANI_1_924184, ANI_1_1322124, ANI_1_160154, ANI_1_2114184